One carbon pool by folate in Caldivirga maquilingensis (strain ATCC 700844 / DSM 13496 / JCM 10307 / IC-167)
Subsystem of Path2Models BMID000000141624, a genome-scale metabolic model of Caldivirga maquilingensis (strain ATCC 700844 / DSM 13496 / JCM 10307 / IC-167). It holds 17 reactions and 14 genes.
The model assigns no subsystems; reactions are grouped by the KEGG pathway of their KEGG reaction, so a group may be only a fragment of its pathway. Arrows are two-way because the pipeline did not curate directions.

1. 5,10-methylenetetrahydrofolate,NADPH:dUMP C-methyltransferase (MNXR16754_i), EC 2.1.1.148
   H(+) + (6R)-5,10-methylenetetrahydrofolate + dUMP + NADPH <-> dTMP + NADP(+) + (6S)-5,6,7,8-tetrahydrofolate  (intracellular)
   Genes: thyX [Cmaq_1148] or CMAQ_RS08360 [Cmaq_1625] or MetaCyc_GH9M_1172_MONOMER or MetaCyc_GH9M_1662_MONOMER

2. 5,10-methylenetetrahydrofolate:NADP+ oxidoreductase (MNXR3642_i), EC 1.5.1.5
   (6R)-5,10-methylenetetrahydrofolate + NADP(+) <-> (6R)-5,10-methenyltetrahydrofolate + NADPH  (intracellular)

3. R04326 (MNXR15637_i), EC 2.1.2.2
   H2O + N(1)-(5-phospho-D-ribosyl)glycinamide(1-) + (6R)-5,10-methenyltetrahydrofolate <-> 2 H(+) + N(2)-formyl-N(1)-(5-phospho-D-ribosyl)glycinamide(2-) + (6S)-5,6,7,8-tetrahydrofolate  (intracellular)
   Genes: purT [Cmaq_0660]

4. 10-Formyltetrahydrofolate:5'-phosphoribosylglycinamide formyltransferase (MNXR2551_i), EC 2.1.2.2
   H(+) + N(2)-formyl-N(1)-(5-phospho-D-ribosyl)glycinamide(2-) + (6S)-5,6,7,8-tetrahydrofolate <-> 10-formyltetrahydrofolate(2-) + N(1)-(5-phospho-D-ribosyl)glycinamide(1-)  (intracellular)
   Genes: purT [Cmaq_0660]

5. 10-Formyltetrahydrofolate:5'-phosphoribosyl-5-amino-4-imidazolecarboxamide formyltransferase (MNXR588_i), EC 2.1.2.3
   10-formyltetrahydrofolate(2-) + 5-amino-1-(5-phospho-D-ribosyl)imidazole-4-carboxamide(2-) <-> 5-formamido-1-(5-phospho-D-ribosyl)imidazole-4-carboxamide(2-) + (6S)-5,6,7,8-tetrahydrofolate  (intracellular)
   Genes: CMAQ_RS00105 [Cmaq_0021] or CMAQ_RS00110 [Cmaq_0022] or purT [Cmaq_0660]

6. 5,10-Methylenetetrahydrofolate:glycine hydroxymethyltransferase (MNXR2619_i), EC 2.1.2.1
   (6R)-5,10-methylenetetrahydrofolate + H2O + glycine <-> L-serine + (6S)-5,6,7,8-tetrahydrofolate  (intracellular)
   Genes: glyA [Cmaq_0346] or MetaCyc_GH9M_354_MONOMER

7. 5-Methyltetrahydrofolate:L-homocysteine S-methyltransferase (MNXR3495_i), EC 2.1.1.13, 2.1.1.14
   L-methionine zwitterion + (6S)-5,6,7,8-tetrahydrofolate <-> homocysteine zwitterion + 5-methyltetrahydrofolate(2-)  (intracellular)
   Genes: CMAQ_RS02975 [Cmaq_0585] or CMAQ_RS05010 [Cmaq_0981] or MetaCyc_GH9M_599_MONOMER or MetaCyc_GH9M_1002_MONOMER

8. Trimethylsulfonium:tetrahydrofolate N-methyltransferase (MNXR15078_i), EC 2.1.1.19
   H(+) + 5-methyltetrahydrofolate(2-) + dimethyl sulfide <-> trimethylsulfonium + (6S)-5,6,7,8-tetrahydrofolate  (intracellular)

9. 5,10-Methylenetetrahydrofolate:D-alanine 2-hydroxymethyltransferase (MNXR14750_i), EC 2.1.2.7
   D-alanine zwitterion + (6R)-5,10-methylenetetrahydrofolate + H2O <-> 2-methylserine zwitterion + (6S)-5,6,7,8-tetrahydrofolate  (intracellular)
   Genes: glyA [Cmaq_0346]

10. S-aminomethyldihydrolipoylprotein:(6S)-tetrahydrofolate aminomethyltransferase (ammonia-forming) (MNXR55550_i), EC 2.1.2.10
   NH4(+) + dihydrolipoylprotein + (6R)-5,10-methylenetetrahydrofolate <-> (6S)-5,6,7,8-tetrahydrofolate + S(8)-aminomethyldihydrolipoylprotein  (intracellular)
   Genes: glyA [Cmaq_0346]

11. Formate:tetrahydrofolate ligase (ADP-forming) (MNXR2319_i), EC 3.5.4.9, 6.3.4.3
   ATP + formate + (6S)-5,6,7,8-tetrahydrofolate <-> 10-formyltetrahydrofolate(2-) + ADP + phosphate  (intracellular)
   Genes: purT [Cmaq_0660]

12. 10-Formyltetrahydrofolate amidohydrolase (MNXR2317_i), EC 3.5.1.10
   H2O + 10-formyltetrahydrofolate(2-) <-> H(+) + formate + (6S)-5,6,7,8-tetrahydrofolate  (intracellular)

13. 5,10-Methenyltetrahydrofolate 5-hydrolase (decyclizing) (MNXR3641_i), EC 3.5.4.9, 6.3.4.3
   H2O + (6R)-5,10-methenyltetrahydrofolate <-> H(+) + 10-formyltetrahydrofolate(2-)  (intracellular)

14. 5-methyltetrahydrofolate:NAD+ oxidoreductase (MNXR3644_i), EC 1.5.1.20
   H(+) + NADH(2-) + (6R)-5,10-methylenetetrahydrofolate <-> 5-methyltetrahydrofolate(2-) + NAD(+)  (intracellular)

15. 5-methyltetrahydrofolate:ferredoxin oxidoreductase (MNXR8683_i), EC 1.5.7.1
   2 H(+) + 2 reduced ferredoxin + (6R)-5,10-methylenetetrahydrofolate <-> 2 oxidized ferredoxin + 5-methyltetrahydrofolate(2-)  (intracellular)

16. 5,10-methylenetetrahydrofolate:NAD+ oxidoreductase (MNXR3643_i), EC 1.5.1.15, 1.5.1.5
   (6R)-5,10-methylenetetrahydrofolate + NAD(+) <-> NADH(2-) + (6R)-5,10-methenyltetrahydrofolate  (intracellular)

17. 5-Formyltetrahydrofolate cyclo-ligase (ADP-forming) (MNXR55443_i), EC 6.3.3.2
   H(+) + ATP + 5-Formyltetrahydrofolate <-> H(+) + (6R)-5,10-methenyltetrahydrofolate + ADP + phosphate  (intracellular)
   Genes: CMAQ_RS06950 [Cmaq_1353]

Genes: purT, thyX, CMAQ_RS08360, MetaCyc_GH9M_1172_MONOMER, MetaCyc_GH9M_1662_MONOMER, glyA, MetaCyc_GH9M_354_MONOMER, CMAQ_RS06950, CMAQ_RS02975, CMAQ_RS05010, MetaCyc_GH9M_599_MONOMER, MetaCyc_GH9M_1002_MONOMER, CMAQ_RS00105, CMAQ_RS00110